AGORA2 Klebsiella pneumoniae subsp pneumoniae KPNIH18: Alanine and aspartate metabolism
Organism: Klebsiella pneumoniae subsp pneumoniae KPNIH18
14 reactions and 31 genes.
Reactions are grouped by the subsystem they have in other AGORA2 strains.

1. Alanine glyoxylate aminotransferase (irreversible), EC 2.6.1.44
   L-alanine + glyoxylate → Glycine + Pyruvate  (cytoplasm)
   Genes: KPNIH18_RS07910 and KPNIH18_RS07910
   MetaNetX MNXR574

2. Alanine Racemase, EC 5.1.1.1
   L-alanine ⇌ D-alanine  (cytoplasm)
   Genes: 1128952.3.1534.peg or 1128952.3.3319.peg
   Rhea 20252; KEGG R00401; MetaNetX MNXR95693

3. D-alanine--D-alanine ligase (EC 6.3.2.4)
   2 D-alanine + ATP → ADP + D-Alanyl-D-alanine + proton + hydrogenphosphate  (cytoplasm)
   MetaNetX MNXR614

4. D-Amino acid dehydrogenase, EC 1.4.99.1
   D-alanine + Flavin adenine dinucleotide oxidized + Water → Flavin adenine dinucleotide reduced + Ammonium + Pyruvate  (cytoplasm)
   Genes: KPNIH18_RS20455 or KPNIH18_RS14500 or WP_002910888.1
   MetaNetX MNXR82105

5. N-Acetyl-L-Aspartate Amidohydrolase, EC 3.5.1.15
   N-acetyl-L-aspartate(2-) + Water → Acetate + L-aspartate  (cytoplasm)
   Genes: KPNIH18_RS03465 or WP_002898927.1
   MetaNetX MNXR101806

6. Argininosuccinate Synthase, EC 6.3.4.5
   L-aspartate + ATP + L-citrulline → AMP + N(omega)-(L-Arginino)succinate + proton + Diphosphate  (cytoplasm)
   Genes: 1128952.3.459_23.peg
   Rhea 10935; KEGG R01954; MetaNetX MNXR95949

7. Argininosuccinate Lyase, EC 4.3.2.1
   N(omega)-(L-Arginino)succinate ⇌ L-arginine + Fumarate  (cytoplasm)
   Genes: 1128952.3.3448_25.peg or 1128952.3.3679_26.peg
   Rhea 24023; KEGG R01086; MetaNetX MNXR95948

8. Asparagine Synthase (Glutamine-Hydrolysing), EC 6.3.5.4
   L-aspartate + ATP + L-glutamine + Water → AMP + L-asparagine + L-glutamate + proton + Diphosphate  (cytoplasm)
   Genes: 1128952.3.1842_11.peg
   Rhea 12231; KEGG R00578; MetaNetX MNXR96059

9. L Aspartate ammonia ligase ADP forming
   L-aspartate + ATP + Ammonium ⇌ ADP + L-asparagine + proton + hydrogenphosphate  (cytoplasm)
   Genes: KPNIH18_RS24790
   MetaNetX MNXR93660

10. L-Asparagine:hydroxylamine gamma-aspartyltransferase
   L-asparagine + proton + Hydroxylamine ⇌ L-Aspartylhydroxamate + Ammonium  (cytoplasm)
   Genes: WP_004198770.1 or WP_002894943.1

11. L-Asparagine Amidohydrolase / Cyanoamino Acid Metabolism / Nitrogen Metabolism Ec:3.5.1.1 Ec:3.5.1.38
   L-asparagine + Water → L-aspartate + Ammonium  (cytoplasm)
   Genes: 1128952.3.3476_15.peg or 1128952.3.5030_16.peg
   MetaNetX MNXR81754

12. asparagine synthetase, EC 6.3.1.1
   L-aspartate + ATP + Ammonium → AMP + L-asparagine + proton + Diphosphate  (cytoplasm)
   Genes: 1128952.3.3580.peg
   MetaNetX MNXR81756

13. L-aspartase, EC 4.3.1.1
   L-aspartate → Fumarate + Ammonium  (cytoplasm)
   Genes: KPNIH18_RS02880 or WP_002885424.1
   Rhea 16604; KEGG R00490; MetaNetX MNXR96099

14. Aspartate Transaminase, EC 2.6.1.1
   2-Oxoglutarate + L-aspartate ⇌ L-glutamate + Oxaloacetate  (cytoplasm)
   Genes: 1128952.3.1103.peg or 1128952.3.1104.peg or 1128952.3.1122.peg or 1128952.3.2488.peg or 1128952.3.2489.peg or 1128952.3.2935.peg or 1128952.3.4726.peg or 1128952.3.5409.peg or 1128952.3.5410.peg or 1128952.3.639.peg or 1128952.3.814.peg
   Rhea 21827; KEGG R00355; MetaNetX MNXR96079